# De Novo Triacylglycerol Biosynthesis TG(20:3(5Z,8Z,11Z)/22:2(13Z,16Z)/20:3(5Z,8Z,11Z)) (SMP0023264, PW024139)

Organism: Homo sapiens
Category: Metabolic

## Description
A triglyceride (TG, triacylglycerol, TAG, or triacylglyceride) is an ester derived from glycerol and three fatty acids. Triglycerides are the main constituents of body fat in humans and other animals, as well as vegetable fat. They are also present in the blood to enable the bidirectional transference of adipose fat and blood glucose from the liver, and are a major component of human skin oils. (Wikipedia) De novo biosynthesis of triglycerides is also known as the phosphatidic acid pathway, and it is mainly associated with the liver and adipose tissue. All membrane-localized enzymes are coloured dark green in the image. First, dihydroxyacetone phosphate (or glycerone phosphate) from glycolysis is used by the cytosolic enzyme glycerol-3-phosphate dehydrogenase [NAD(+)] to synthesize sn-glycerol 3-phosphate. Second, the mitochondrial outer membrane enzyme glycerol-3-phosphate acyltransferase esterifies an acyl-group to the sn-1 position of sn-glycerol 3-phosphate to form 1-acyl-sn-glycerol 3-phosphate (lysophosphatidic acid or LPA). The next three steps are localized to the endoplasmic reticulum membrane. The enzyme 1-acyl-sn-glycerol-3-phosphate acyltransferase converts LPA into phosphatidic acid (1,2-diacyl-sn-glycerol 3-phosphate) by esterifying an acyl-group to the sn-2 position of the glycerol backbone. Next, magnesium-dependent phosphatidate phosphatase catalyzes the conversion of phosphatidic acid into diacylglycerol. Last, the enzyme diacylglycerol O-acyltransferase synthesizes triacylglycerol from diacylglycerol and a fatty acyl-CoA.

## Reactions and transport
1. NADH + Dihydroxyacetone phosphate + Hydrogen Ion => NAD + Glycerol 3-phosphate; catalysed by Glycerol-3-phosphate dehydrogenase [NAD(+)], cytoplasmic (GPD1)
2. Meadoyl-CoA + Glycerol 3-phosphate => Coenzyme A + LPA(20:3(5Z,8Z,11Z)/0:0); catalysed by Glycerol-3-phosphate acyltransferase 1, mitochondrial (GPAM)
3. LPA(20:3(5Z,8Z,11Z)/0:0) + Docosadienoyl-CoA => Coenzyme A + PA(20:3(5Z,8Z,11Z)/22:2(13Z,16Z)); catalysed by 1-acyl-sn-glycerol-3-phosphate acyltransferase alpha (AGPAT1)
4. Water + PA(20:3(5Z,8Z,11Z)/22:2(13Z,16Z)) => DG(20:3(5Z,8Z,11Z)/22:2(13Z,16Z)/0:0) + Phosphate; catalysed by Phosphatidate phosphatase LPIN1 (LPIN1)
5. DG(20:3(5Z,8Z,11Z)/22:2(13Z,16Z)/0:0) + Meadoyl-CoA => Coenzyme A + TG(20:3(5Z,8Z,11Z)/22:2(13Z,16Z)/20:3(5Z,8Z,11Z)); catalysed by Diacylglycerol O-acyltransferase 1 (DGAT1)

## Linked pathways
Glycolysis via Dihydroxyacetone phosphate

## Proteins
Glycerol-3-phosphate acyltransferase 1, mitochondrial (GPAM, Q9HCL2); Glycerol-3-phosphate dehydrogenase [NAD(+)], cytoplasmic (GPD1, P21695); 1-acyl-sn-glycerol-3-phosphate acyltransferase alpha (AGPAT1, Q99943); Diacylglycerol O-acyltransferase 1 (DGAT1, O75907); Phosphatidate phosphatase LPIN1 (LPIN1, Q14693)

## Metabolites
Coenzyme A; DG(20:3(5Z,8Z,11Z)/22:2(13Z,16Z)/0:0); Dihydroxyacetone phosphate; Docosadienoyl-CoA; Glycerol 3-phosphate; Hydrogen Ion; LPA(20:3(5Z,8Z,11Z)/0:0); Meadoyl-CoA; NAD; NADH; PA(20:3(5Z,8Z,11Z)/22:2(13Z,16Z)); Phosphate; TG(20:3(5Z,8Z,11Z)/22:2(13Z,16Z)/20:3(5Z,8Z,11Z)); Water

## References
PMID 18238778, PMID 21873652, PMID 16214399, PMID 8944226, PMID 24549054, PMID 7772607, PMID 14702039, PMID 17974005